L-lysine biosynthesis IV in an organism or community that the file does not name
Subsystem of soybeangeorge (diCenzo-Lab/011_2023_Soybean_FBA), a genome-scale metabolic model of an organism or community that the file does not name. It holds 4 reactions and 12 genes.
The model file names no subsystems; reactions are grouped by the subsystem or pathway that their identifiers have in BiGG, VMH, KEGG or MetaCyc, so a group may be only a fragment of its pathway.

1. N6-(L-1,3-Dicarboxypropyl)-L-lysine:NAD+ oxidoreductase (R_1.5.1.7-RXN_c)
   NAD c + H2O + L-saccharopine => H+ + NADH + 2-oxoglutarate + L-lysine  (cytosol)
   Genes: GN7V-48641 or GN7V-59155

2. 2-AMINOADIPATE-AMINOTRANSFERASE-RXN c (R_2-AMINOADIPATE-AMINOTRANSFERASE-RXN_c)
   2-oxoglutarate + CPD-468 c => L-glutamate + 2K-ADIPATE c  (cytosol)

3. 2-Hydroxybutane-1,2,4-tricarboxylate 2-oxoglutarate-lyase (R_HOMOCITRATE-SYNTHASE-RXN_c)
   2-oxoglutarate + H2O + acetyl-CoA => H+ + CoA + (2R)-homocitrate  (cytosol)
   Genes: GN7V-46155 or GN7V-52113 or GN7V-45305 or GN7V-61989 or GN7V-54645 or GN7V-60197 or GN7V-54206 or GN7V-42024 or GN7V-52762 or GN7V-54743

4. 2-Hydroxybutane-1,2,4-tricarboxylate hydro-lyase (R_RXN3O-1983_c)
   (2R)-homocitrate => H2O + cis-homoaconitate  (cytosol)

Genes: GN7V-48641, GN7V-59155, GN7V-46155, GN7V-52113, GN7V-45305, GN7V-61989, GN7V-54645, GN7V-60197, GN7V-54206, GN7V-42024, GN7V-52762, GN7V-54743